One subsystem of Path2Models BMID000000142426, a genome-scale metabolic model of Staphylococcus aureus (strain JKD6008): 10 reactions and 7 genes.
The model assigns no subsystems; reactions are grouped by the KEGG pathway of their KEGG reaction, so a group may be only a fragment of its pathway. Arrows are two-way because the pipeline did not curate directions.

1. Nicotinate D-ribonucleoside:orthophosphate ribosyltransferase, EC 2.4.2.1
   H(+) + nicotinate + alpha-D-ribose 1-phosphate(2-) ⇌ beta-D-ribosylnicotinate + phosphate  (intracellular)
   Genes: SAA6008_00114 or SAA6008_02177

2. Nicotinate D-ribonucleotide:diphosphate phosphoribosyltransferase, EC 2.4.2.11
   H(+) + nicotinate + 5-phosphoribosyl diphosphate ⇌ diphosphate(3-) + nicotinate beta-D-ribonucleotide  (intracellular)
   Genes: SAA6008_01934

3. ATP:nicotinamide-nucleotide adenylyltransferase, EC 2.7.7.1, 2.7.7.18
   H(+) + nicotinate beta-D-ribonucleotide + ATP ⇌ diphosphate(3-) + deamido-NAD(2-)  (intracellular)
   Genes: SAA6008_01564

4. deamido-NAD+:ammonia ligase (AMP-forming), EC 6.3.1.5, 6.3.5.1
   H(+) + diphosphate(3-) + AMP + NAD(+) ⇌ NH4(+) + ATP + deamido-NAD(2-)  (intracellular)
   Genes: SAA6008_01933

5. Deamido-NAD+:L-glutamine amido-ligase (AMP-forming), EC 6.3.1.5, 6.3.5.1
   H2O + ATP + deamido-NAD(2-) + L-glutamine zwitterion ⇌ H(+) + diphosphate(3-) + AMP + NAD(+) + L-glutamate  (intracellular)
   Genes: SAA6008_01933

6. ATP:nicotinamide-nucleotide adenylyltransferase, EC 2.7.7.1, 2.7.7.18
   H(+) + ATP + beta-nicotinamide D-ribonucleotide ⇌ diphosphate(3-) + NAD(+)  (intracellular)
   Genes: SAA6008_01564

7. ATP:NAD+ 2'-phosphotransferase, EC 2.7.1.23
   H(+) + NADP(+) + ADP ⇌ ATP + NAD(+)  (intracellular)
   Genes: SAA6008_00960

8. NADPH:NAD+ oxidoreductase, EC 1.6.1.1, 1.6.1.2
   NADPH + NAD(+) ⇌ NADH(2-) + NADP(+)  (intracellular)
   Genes: SAA6008_00960

9. N-ribosylnicotinamide ribohydrolase, EC 3.2.2.1, 3.2.2.3
   H(+) + nicotinamide + beta-D-ribose ⇌ beta-nicotinamide D-riboside + H2O  (intracellular)
   Genes: SAA6008_02320

10. N-Ribosylnicotinamide:orthophosphate ribosyltransferase, EC 2.4.2.1
   H(+) + nicotinamide + alpha-D-ribose 1-phosphate(2-) ⇌ beta-nicotinamide D-riboside + phosphate  (intracellular)
   Genes: SAA6008_00114 or SAA6008_02177

Genes: SAA6008_00114, SAA6008_02177, SAA6008_01564, SAA6008_01933, SAA6008_01934, SAA6008_02320, SAA6008_00960

Subsystem: Nicotinate and nicotinamide metabolism